Tryptophan metabolism in Helicobacter pylori HLJHP193
Subsystem of AGORA2 Helicobacter pylori HLJHP193, a genome-scale metabolic model of Helicobacter pylori HLJHP193, version 2.01. It holds 13 reactions and 20 genes.
Reactions are grouped by the subsystem they have in other AGORA2 strains.

reaction | equation | compartment | EC | gene rule | PMID
ACACT1r: Acetyl Coenzyme A C-Acetyltransferase | 2 Acetyl-CoA ⇌ Acetoacetyl-CoA + Coenzyme A | cytoplasm | 2.3.1.9 | B429_RS0103380 or WP_017280408.1 or B429_RS0103380 | -
AMCOXO: 2-Aminomuconate Reductase | 2-aminomuconate(2-) + Water + proton + Nicotinamide adenine dinucleotide phosphate - reduced → 2-oxoadipate(2-) + Nicotinamide adenine dinucleotide phosphate + Ammonium | cytoplasm | 1.5.1.- | WP_017279925.1 | -
ANS: anthranilate synthase | chorismate + L-glutamine → anthranilate + L-glutamate + proton + Pyruvate | cytoplasm | 4.1.3.27 | 1213457.3.1247_2.peg or 1213457.3.1248_1.peg | -
ANPRT: anthranilate phosphoribosyltransferase | anthranilate + 5-Phospho-alpha-D-ribose 1-diphosphate → Diphosphate + N-(5-Phospho-D-ribosyl)anthranilate | cytoplasm | 2.4.2.18 | 1213457.3.1246_5.peg | -
PRAI: phosphoribosylanthranilate isomerase | N-(5-Phospho-D-ribosyl)anthranilate ⇌ 1-(2-Carboxyphenylamino)-1-deoxy-D-ribulose 5-phosphate | cytoplasm | 5.3.1.24 | 1213457.3.1245_9_6.peg | -
IGPS: indole-3-glycerol-phosphate synthase | 1-(2-Carboxyphenylamino)-1-deoxy-D-ribulose 5-phosphate + proton → C-(3-Indolyl)-glycerol 3-phosphate + Carbon dioxide + Water | cytoplasm | 4.1.1.48 | 1213457.3.1245_9_6.peg | -
TRPS1: tryptophan synthase (indoleglycerol phosphate) | C-(3-Indolyl)-glycerol 3-phosphate + L-serine → Glyceraldehyde 3-phosphate + Water + L-tryptophan | cytoplasm | 4.2.1.20 | 1213457.3.1243_10.peg or 1213457.3.1244_11.peg | -
TRPS3r: (1S,2R)-1-C-(indol-3-yl)glycerol 3-phosphate | C-(3-Indolyl)-glycerol 3-phosphate ⇌ Glyceraldehyde 3-phosphate + Indole | cytoplasm | 4.2.1.20 | (B429_RS0106370 and B429_RS0106365) or B429_RS0100810 | -
TRPS2: tryptophan synthase (indole) | Indole + L-serine → Water + L-tryptophan | cytoplasm | 4.2.1.122, 4.2.1.20 | (B429_RS0106370 and B429_RS0106365) or B429_RS0100810 | -
ANS2: anthranilate synthase 2 | chorismate + Ammonium → anthranilate + Water + proton + Pyruvate | cytoplasm | 4.1.3.27 | B429_RS0106390 and B429_RS0106385 | -
FEDHPNTOR: 5-(2-Formylethyl)-4,6-dihydroxypicolinate: NADP+ Oxidoreductase | 5-(beta-Formylethyl)-4,6-dihydroxypicolinate + Water + Nicotinamide adenine dinucleotide phosphate ⇌ 5-(beta-Carboxyethyl)-4,6-dihydroxypicolinate + 2 proton + Nicotinamide adenine dinucleotide phosphate - reduced | cytoplasm | - | WP_017280781.1 or B429_RS0105855 | -
FEDHPOR: 5-(2-Formylethyl)-4,6-dihydroxypicolinate: NAD+ Oxidoreductase | 5-(beta-Formylethyl)-4,6-dihydroxypicolinate + Water + Nicotinamide adenine dinucleotide ⇌ 5-(beta-Carboxyethyl)-4,6-dihydroxypicolinate + 2 proton + Nicotinamide adenine dinucleotide - reduced | cytoplasm | - | WP_017280781.1 or B429_RS0105855 | -
HMR_4227: Catalase | 2 3-hydroxyanthranilate + 4 O2 → Cinnavalininate + 2 Hydrogen peroxide + 4 proton + 2 superoxide | cytoplasm | 1.11.1.6 | B429_RS0102435 or WP_017280247.1 or B429_RS0102380 or WP_017280256.1 | -